Path2Models BMID000000142050: Folate biosynthesis
Organism: Corynebacterium diphtheriae (strain 241)
23 reactions and 21 genes.
The model assigns no subsystems; reactions are grouped by the KEGG pathway of their KEGG reaction, so a group may be only a fragment of its pathway. Arrows are two-way because the pipeline did not curate directions.

1. dihydrofolate:NAD+ oxidoreductase (MNXR14999_i), EC 1.5.1.3
   H(+) + NADH(2-) + folate ⇌ dihydrofolate(2-) + NAD(+)  (intracellular)
   Genes: CD241_0738

2. 5,6,7,8-tetrahydrofolate:NAD+ oxidoreductase (MNXR14705_i), EC 1.5.1.3
   H(+) + NADH(2-) + dihydrofolate(2-) ⇌ (6S)-5,6,7,8-tetrahydrofolate + NAD(+)  (intracellular)
   Genes: CD241_0738

3. 5,6,7,8-tetrahydrofolate:NAD+ oxidoreductase (MNXR14706_i), EC 1.5.1.3
   2 H(+) + 2 NADH(2-) + folate ⇌ (6S)-5,6,7,8-tetrahydrofolate + 2 NAD(+)  (intracellular)
   Genes: CD241_0738

4. 5,6,7,8-tetrahydrofolate:NADP+ oxidoreductase (MNXR1561_i), EC 1.5.1.3
   H(+) + dihydrofolate(2-) + NADPH ⇌ NADP(+) + (6S)-5,6,7,8-tetrahydrofolate  (intracellular)
   Genes: CD241_0738 or MetaCyc_GHE3_762_MONOMER or MetaCyc_GHE3_761_MONOMER

5. dihydrofolate:NADP+ oxidoreductase (MNXR2269_i), EC 1.5.1.3
   H(+) + NADPH + folate ⇌ dihydrofolate(2-) + NADP(+)  (intracellular)
   Genes: CD241_0738

6. 7,8-dihydropteroate:L-glutamate ligase (ADP-forming) (MNXR32670_i), EC 6.3.2.12, 6.3.2.17
   H(+) + dihydrofolate(2-) + ADP + phosphate ⇌ ATP + L-glutamate + 7,8-dihydropteroate  (intracellular)
   Genes: CD241_1717 or MetaCyc_GHE3_1754_MONOMER

7. 2-amino-4-hydroxy-6-hydroxymethyl-7,8-dihydropteridine-diphosphate:4-aminobenzoate 2-amino-4-hydroxydihydropteridine-6-methenyltransferase (MNXR55231_i), EC 2.5.1.15
   2-Amino-4-hydroxy-6-hydroxymethyl-7,8-dihydropteridine diphosphate + 4-aminobenzoate ⇌ diphosphate(3-) + 7,8-dihydropteroate  (intracellular)
   Genes: CD241_0892 or CD241_1894 or MetaCyc_GHE3_1946_MONOMER or MetaCyc_GHE3_916_MONOMER

8. 2-amino-4-hydroxy-6-hydroxymethyl-7,8-dihydropteridine:4-aminobenzoate 2-amino-4-hydroxydihydropteridine-6-methenyltransferase (MNXR1587_i), EC 2.5.1.15
   H2O + 7,8-dihydropteroate ⇌ 4-aminobenzoate + 2-amino-6-(hydroxymethyl)-7,8-dihydropteridin-4-ol  (intracellular)
   Genes: CD241_0892 or CD241_1894

9. ATP:2-amino-4-hydroxy-6-hydroxymethyl-7,8-dihydropteridine 6'-pyrophosphotransferase (MNXR55638_i), EC 2.7.6.3
   H(+) + 2-Amino-4-hydroxy-6-hydroxymethyl-7,8-dihydropteridine diphosphate + AMP ⇌ ATP + 2-amino-6-(hydroxymethyl)-7,8-dihydropteridin-4-ol  (intracellular)
   Genes: CD241_1892 or MetaCyc_GHE3_1944_MONOMER

10. 2-amino-4-hydroxy-6-(D-erythro-1,2,3-trihydroxypropyl)-7,8-dihydropteridine glycolaldehyde-lyase (MNXR1567_i), EC 4.1.2.25
   7,8-dihydroneopterin ⇌ glycolaldehyde + 2-amino-6-(hydroxymethyl)-7,8-dihydropteridin-4-ol  (intracellular)
   Genes: CD241_1893 or MetaCyc_GHE3_1945_MONOMER or MetaCyc_GHE3_1942_MONOMER

11. 4-amino-4-deoxychorismate pyruvate-lyase (MNXR467_i), EC 4.1.3.38
   H(+) + pyruvate + 4-aminobenzoate ⇌ 4-amino-4-deoxychorismate(1-)  (intracellular)
   Genes: CD241_1826 or MetaCyc_GHE3_1878_MONOMER

12. chorismate:L-glutamine aminotransferase (MNXR30623_i), EC 2.6.1.85
   chorismate(2-) + L-glutamine zwitterion ⇌ 4-amino-4-deoxychorismate(1-) + L-glutamate  (intracellular)
   Genes: CD241_1722 or MetaCyc_GHE3_1759_MONOMER

13. Tetrahydrofolyl-[Glu](n):L-glutamate gamma-ligase (ADP-forming) (MNXR36005_i), EC 6.3.2.17
   Tetrahydrofolyl-[Glu](n) + ATP + L-glutamate ⇌ Tetrahydrofolyl-[Glu](n) + ADP + phosphate  (intracellular)
   Genes: CD241_1717

14. Tetrahydrofolate:L-glutamate gamma-ligase (ADP-forming) (MNXR55940_i), EC 6.3.2.17
   ATP + (6S)-5,6,7,8-tetrahydrofolate + L-glutamate ⇌ a tetrahydrofolate-glutamate + ADP + phosphate  (intracellular)
   Genes: CD241_1717

15. GTP 8,9-lyase (cyclic pyranopterin monophosphate-forming) (MNXR61132_i), EC 4.1.99.18
   H2O + GTP ⇌ diphosphate(3-) + cyclic pyranopterin monophosphate hydrate  (intracellular)
   Genes: CD241_0445 or CD241_0447

16. R04638 (MNXR1717_i), EC 3.6.1.-, 3.6.1.n4
   H2O + 7,8-dihydroneopterin 3'-triphosphate(4-) ⇌ H(+) + diphosphate(3-) + 7,8-dihydroneopterin 3'-phosphate(2-)  (intracellular)

17. R04621 (MNXR1716_i), EC 3.6.1.-
   phosphate + 7,8-dihydroneopterin ⇌ 7,8-dihydroneopterin 3'-phosphate(2-) + H2O  (intracellular)

18. 5,6,7,8-tetrahydrofolate:NADP+ oxidoreductase (MNXR14707_i), EC 1.5.1.3
   2 H(+) + 2 NADPH + folate ⇌ 2 NADP(+) + (6S)-5,6,7,8-tetrahydrofolate  (intracellular)
   Genes: CD241_0738

19. 7-aminomethyl-7-carbaguanine:NADP+ oxidoreductase (MNXR8748_i), EC 1.7.1.13
   3 H(+) + 7-cyano-7-deazaguanine + 2 NADPH ⇌ 7-ammoniomethyl-7-deazaguanine + 2 NADP(+)  (intracellular)

20. 2-Amino-4-hydroxy-6-(erythro-1,2,3-trihydroxypropyl) dihydropteridine triphosphate hydrolase (MNXR59688_i), EC 3.5.4.16
   H(+) + H2O + 7,8-dihydroneopterin 3'-triphosphate(4-) ⇌ 2,5-Diamino-6-(5'-triphosphoryl-3',4'-trihydroxy-2'-oxopentyl)- amino-4-oxopyrimidine  (intracellular)
   Genes: CD241_1896

21. 2,5-Diaminopyrimidine nucleoside triphosphate mutase (MNXR59765_i), EC 3.5.4.16
   H(+) + triaminopyrimidine triphosphate ⇌ 2,5-Diamino-6-(5'-triphosphoryl-3',4'-trihydroxy-2'-oxopentyl)- amino-4-oxopyrimidine  (intracellular)
   Genes: CD241_1896

22. GTP 8,9-hydrolase (MNXR59148_i), EC 3.5.4.16
   H(+) + H2O + GTP ⇌ Formamidopyrimidine nucleoside triphosphate  (intracellular)
   Genes: CD241_1896

23. formamidopyrimidine nucleoside triphosphate amidohydrolase (MNXR59764_i), EC 3.5.4.16
   H2O + Formamidopyrimidine nucleoside triphosphate ⇌ 2 H(+) + formate + triaminopyrimidine triphosphate  (intracellular)
   Genes: CD241_1896

Genes: CD241_0738, MetaCyc_GHE3_762_MONOMER, MetaCyc_GHE3_761_MONOMER, CD241_1722, MetaCyc_GHE3_1759_MONOMER, CD241_1826, MetaCyc_GHE3_1878_MONOMER, CD241_1717, MetaCyc_GHE3_1754_MONOMER, CD241_0892, CD241_1894, MetaCyc_GHE3_1946_MONOMER, MetaCyc_GHE3_916_MONOMER, CD241_1892, MetaCyc_GHE3_1944_MONOMER, CD241_1893, MetaCyc_GHE3_1945_MONOMER, MetaCyc_GHE3_1942_MONOMER, CD241_1896, CD241_0445, CD241_0447